A KEGG organism pathway
Organism: Azospirillum sp. TSH58 (Prokaryotes > Bacteria > Alphaproteobacteria > Azospirillum)
Genes are placed on KEGG's reference pathway by orthology. The organism may not use every step.
Only part of this genome's gene assignments is listed here.

[Reactions]
* 5-Carboxy-2-pentenoyl-CoA => (3S)-3-Hydroxyadipyl-CoA. 5-Carboxy-2-pentenoyl-CoA + H2O <=> (3S)-3-Hydroxyadipyl-CoA (R06942, EC 4.2.1.17). Catalysed by enoyl-CoA hydratase: TSH58p_11535.
* Cyclohexyl isocyanide => N-Cyclohexylformamide. N-Cyclohexylformamide <=> Cyclohexyl isocyanide + H2O (R05771, EC 4.2.1.103). Catalysed by cyclohexyl-isocyanide hydratase: TSH58p_15135.

This pathway is Caprolactam degradation - Azospirillum sp. TSH58.
KEGG pathway azt00930
Class: Metabolism > Xenobiotics biodegradation and metabolism
